L-proline biosynthesis III in Ruminococcus sp. 5
Subsystem of Generated by homology with MetaCyc database (JunGeng/Microbiota-D3), a genome-scale metabolic model of Ruminococcus sp. 5. It holds 4 reactions and 4 genes.

1. pyrroline-5-carboxylate reductase;PCA reductase, EC 1.5.1.2
   (S)-1-pyrroline-5-carboxylate + NADH-P-OR-NOP + 2 H+ => NAD(P)+ + L-proline  (system)
   Genes: WP_008706006.1
   Rhea 14107; KEGG R01248, R01251

2. ornithine aminotransferase;ornithine delta-transaminase;ornithine delta-aminotransferase;ornithine-delta-aminotransferase, EC 2.6.1.13
   2-oxoglutarate + L-ornithine <=> L-glutamate + L-glutamate-5-semialdehyde  (system)
   Genes: WP_008706795.1
   Rhea 25160; KEGG R00667

3. glutamate 5-kinase;gamma-glutamyl kinase, EC 2.7.2.11
   ATP + L-glutamate => ADP + gamma-L-glutamyl 5-phosphate  (system)
   Genes: WP_008703221.1
   Rhea 14878; KEGG R00239

4. glutamate-5-semialdehyde dehydrogenase;gamma-glutamyl phosphate reductase, EC 1.2.1.41
   gamma-L-glutamyl 5-phosphate + NADPH + H+ => L-glutamate-5-semialdehyde + NADP+ + phosphate  (system)
   Genes: WP_020993924.1
   Rhea 19543; KEGG R03313